# Methane metabolism - Novosphingobium sp. THN1
KEGG pathway not00680
Organism: Novosphingobium sp. THN1 (Prokaryotes > Bacteria > Alphaproteobacteria > Novosphingobium)
Derived from the reference map by orthology, which does not show that the pathway is active here.
Only part of this genome's gene assignments is listed here.
Class: Metabolism > Energy metabolism

[Serine biosynthesis, glycerate-3P => serine (module M00020, partly present)]
(1) 3-Phospho-D-glycerate => 3-Phosphonooxypyruvate. 3-Phospho-D-glycerate + NAD+ <=> 3-Phosphonooxypyruvate + NADH + H+ (R01513, EC 1.1.1.95). Catalysed by D-3-phosphoglycerate dehydrogenase / 2-oxoglutarate reductase: C7W88_03360.
(2) 3-Phosphonooxypyruvate => O-Phospho-L-serine. Reaction R04173.
(3) O-Phospho-L-serine => L-Serine. O-Phospho-L-serine + H2O <=> L-Serine + Orthophosphate (R00582, EC 3.1.3.3). Catalysed by phosphoserine phosphatase: serB (C7W88_14265).

[Further reactions]
* Glycine => L-Serine. 5,10-Methylenetetrahydrofolate + Glycine + H2O <=> Tetrahydrofolate + L-Serine (R00945, EC 2.1.2.1). Catalysed by glycine hydroxymethyltransferase: glyA (C7W88_14170).
* 2-Phospho-D-glycerate <=> Phosphoenolpyruvate. 2-Phospho-D-glycerate <=> Phosphoenolpyruvate + H2O (R00658, EC 4.2.1.11). Catalysed by enolase 1/2/3: C7W88_14085.
* Phosphoenolpyruvate => Oxaloacetate. Orthophosphate + Oxaloacetate <=> H2O + Phosphoenolpyruvate + CO2 (R00345, EC 4.1.1.31). Catalysed by phosphoenolpyruvate carboxylase: C7W88_15215.
* Oxaloacetate => (S)-Malate. (S)-Malate + NAD+ <=> Oxaloacetate + NADH + H+ (R00342, EC 1.1.1.37). Catalysed by malate dehydrogenase: mdh (C7W88_10075).
* Acetate <=> Acetyl-CoA. ATP + Acetate + CoA <=> AMP + Diphosphate + Acetyl-CoA (R00235, EC 6.2.1.1). Catalysed by acetyl-CoA synthetase: acs (C7W88_08115).
* (2R)-3-Sulfolactate => 3-Sulfopyruvate. (2R)-3-Sulfolactate + NAD+ <=> 3-Sulfopyruvate + NADH + H+ (R07136, EC 1.1.1.37). Catalysed by malate dehydrogenase: mdh.
* Glycerone phosphate <=> D-Fructose 1,6-bisphosphate. D-Fructose 1,6-bisphosphate <=> Glycerone phosphate + D-Glyceraldehyde 3-phosphate (R01068, EC 4.1.2.13). Catalysed by fructose-bisphosphate aldolase, class I: C7W88_13175.
* D-Fructose 1,6-bisphosphate => D-Fructose 6-phosphate. D-Fructose 1,6-bisphosphate + H2O <=> D-Fructose 6-phosphate + Orthophosphate (R00762, EC 3.1.3.11). Catalysed by fructose-1,6-bisphosphatase II / sedoheptulose-1,7-bisphosphatase: glpX (C7W88_06035).
* L-Serine => 5,10-Methylenetetrahydromethanopterin. L-Serine + 5,6,7,8-Tetrahydromethanopterin <=> 5,10-Methylenetetrahydromethanopterin + Glycine + H2O (R09099, EC 2.1.2.1). Catalysed by glycine hydroxymethyltransferase: glyA.
* 2-Phospho-D-glycerate <=> 3-Phospho-D-glycerate (R01518, EC 5.4.2.11). Catalysed by 2,3-bisphosphoglycerate-dependent phosphoglycerate mutase: C7W88_04085.
* Formate => CO2. Formate + NAD+ <=> H+ + CO2 + NADH (R00519, EC 1.17.1.9). Catalysed by formate dehydrogenase major subunit: C7W88_21140; formate dehydrogenase iron-sulfur subunit: C7W88_21130; formate dehydrogenase subunit delta: C7W88_21145; formate dehydrogenase subunit gamma: C7W88_21125.
* Methylamine => Formaldehyde. Methylamine + H2O + 2 Amicyanin <=> Formaldehyde + Ammonia + 2 Reduced amicyanin + 2 H+ (R00606, EC 1.4.9.1). Catalysed by quinohemoprotein amine dehydrogenase: peaA (C7W88_08020); methylamine dehydrogenase light chain: C7W88_11150, C7W88_11330; methylamine dehydrogenase heavy chain: C7W88_11135, C7W88_11315.
* S-(Hydroxymethyl)glutathione => S-Formylglutathione. S-(Hydroxymethyl)glutathione + NAD+ <=> S-Formylglutathione + NADH + H+ (R06983, EC 1.1.1.284). Catalysed by S-(hydroxymethyl)glutathione dehydrogenase / alcohol dehydrogenase: C7W88_01120, C7W88_08600, C7W88_20705.
* S-Formylglutathione => Formate. S-Formylglutathione + H2O <=> Formate + Glutathione (R00527, EC 3.1.2.12). Catalysed by S-formylglutathione hydrolase: fghA (C7W88_07370), fghA (C7W88_16100).
